Inorganic Ion Transport and Metabolism in an organism or community that the file does not name
Subsystem of mutant_purE (IdunBurgos/SteadierCom-Case-Studies), a genome-scale metabolic model of an organism or community that the file does not name. It holds 118 reactions and 86 genes.
The model file names no subsystems; reactions are grouped by the subsystem or pathway that their identifiers have in BiGG, VMH, KEGG or MetaCyc, so a group may be only a fragment of its pathway.

1. Hydrogen sulfide oxidation (H2SO)
   Hydrogen sulfide + 2 O2 -> 2 H+ + Sulfate  (cytosol)
   MetaNetX MNXR100493

2. Sulfate transport via ABC system (periplasm) (SULabcpp), EC 3.6.3.25
   ATP [cytosol] + H2O [cytosol] + Sulfate [periplasm] -> ADP [cytosol] + H+ [cytosol] + Phosphate [cytosol] + Sulfate [cytosol]
   Genes: (cysW and cysU and cysA and cysP) or (cysA and cysW and cysU and sbp)
   Rhea 10192, 10193; MetaNetX MNXR104655

3. Thiosulfate transport via ABC system (periplasm) (TSULabcpp), EC 3.6.3.25
   ATP [cytosol] + H2O [cytosol] + Thiosulfate [periplasm] -> ADP [cytosol] + H+ [cytosol] + Phosphate [cytosol] + Thiosulfate [cytosol]
   Genes: (cysW and cysA and cysU and sbp) or (cysA and cysP and cysU and cysW)
   Rhea 29872, 29873; MetaNetX MNXR104964

4. O2 transport via diffusion (periplasm) (O2tpp)
   O2 [periplasm] <-> O2 [cytosol]
   Genes: none (spontaneous)
   MetaNetX MNXR102090

5. FMNH2-dependent monooxygenase (FDMO), EC 1.14.14.5
   Reduced FMN + Isethionic acid + O2 -> FMN + Glycolaldehyde + H2O + H+ + Sulfite  (cytosol)
   Genes: ssuD
   Rhea 29718, 29715; MetaNetX MNXR99485

6. Ferroxamine transport via ABC system (periplasm) (FEOXAMabcpp)
   ATP [cytosol] + Generic ferrioxamine-Fe-III [periplasm] + H2O [cytosol] -> ADP [cytosol] + Generic ferrioxamine-Fe-III [cytosol] + H+ [cytosol] + Phosphate [cytosol]
   Genes: fhuD and fhuB and fhuC
   MetaNetX MNXR143100

7. Ferroxamine reductase (FEOXAMR1)
   FADH2 + 2 Generic ferrioxamine-Fe-III -> FAD + 2 Fe2+ + 2 Ferroxamine minus Fe(3) + 2 H+  (cytosol)
   Genes: fhuF
   MetaNetX MNXR143097

8. Iron (Fe+2) transport out via proton antiport (periplasm) (FE2t3pp)
   Fe2+ [cytosol] + H+ [periplasm] -> Fe2+ [periplasm] + H+ [cytosol]
   Genes: fieF
   Rhea 29441, 29439; MetaNetX MNXR99506

9. Iron (II) transport via ABC system (periplasm) (FE2abcpp)
   ATP [cytosol] + Fe2+ [periplasm] + H2O [cytosol] -> ADP [cytosol] + Fe2+ [cytosol] + H+ [cytosol] + Phosphate [cytosol]
   Genes: feoB
   MetaNetX MNXR99504

10. Ferroxidase (FEROpp), EC 1.16.3.1
   4 Fe2+ + 4 H+ + O2 -> 4 Iron (Fe3+) + 2 H2O  (periplasm)
   Genes: cueO or bfr
   Rhea 11437, 11149; KEGG R00078; MetaNetX MNXR99561

11. Iron (III) transport via ABC system (periplasm to cytoplasm) (FE3abcpp), EC 3.6.3.30
   ATP [cytosol] + Iron (Fe3+) [periplasm] + H2O [cytosol] -> ADP [cytosol] + Iron (Fe3+) [cytosol] + H+ [cytosol] + Phosphate [cytosol]
   Rhea 12335, 12332; MetaNetX MNXR99525

12. Iron (II) transport in via proton symport (periplasm) (FE2t2pp)
   Fe2+ [periplasm] + H+ [periplasm] -> Fe2+ [cytosol] + H+ [cytosol]
   Genes: mntH
   Rhea 29579, 29582; MetaNetX MNXR99501

13. Iron (+2) transport in via permease (no H+) (FE2tpp)
   Fe2+ [periplasm] -> Fe2+ [cytosol]
   Genes: zupT
   Rhea 28488, 28487; MetaNetX MNXR99505

14. Ferroxamine (minus Fe3) secretion (to periplasm) (FEOXAMUtpp)
   Ferroxamine minus Fe(3) [cytosol] + H+ [periplasm] -> Ferroxamine minus Fe(3) [periplasm] + H+ [cytosol]
   MetaNetX MNXR99555

15. Ferroxamine (minus Fe3) secretion (to extracellular) (FEOXAMUtex)
   Ferroxamine minus Fe(3) [periplasm] + H+ [periplasm] -> Ferroxamine minus Fe(3) [extracellular space] + H+ [cytosol]
   MetaNetX MNXR99554

16. Ferroxamine Fe3-loading reaction (spontaneous) (FEOXAMexs)
   Iron (Fe3+) + Ferroxamine minus Fe(3) -> Generic ferrioxamine-Fe-III  (extracellular space)
   Genes: none (spontaneous)
   MetaNetX MNXR143101

17. Ferroxamine reductase (FEOXAMR2)
   2 Generic ferrioxamine-Fe-III + Reduced FMN -> 2 Fe2+ + 2 Ferroxamine minus Fe(3) + FMN + 2 H+  (cytosol)
   Genes: fhuF
   MetaNetX MNXR143098

18. Ferroxamine reductase (FEOXAMR3)
   2 Generic ferrioxamine-Fe-III + Reduced riboflavin -> 2 Fe2+ + 2 Ferroxamine minus Fe(3) + 2 H+ + Riboflavin  (cytosol)
   Genes: fhuF
   MetaNetX MNXR143099

19. Fe-enterobactin transport via ABC system (periplasm) (FEENTERabcpp), EC 3.6.3.34
   ATP [cytosol] + Fe-enterobactin [periplasm] + H2O [cytosol] -> ADP [cytosol] + Fe-enterobactin [cytosol] + H+ [cytosol] + Phosphate [cytosol]
   Genes: fepG and fepB and fepD and fepC
   MetaNetX MNXR99546

20. Fe-enterobactin reduction (Fe(III)-unloading) (FEENTERR1)
   FADH2 + 2 Fe-enterobactin -> 2 Enterochelin + FAD + 2 Fe2+ + 2 H+  (cytosol)
   MetaNetX MNXR99543

21. Enterochelin Esterase (ENTERES), EC 3.1.1
   Enterochelin + 3 H2O -> 3 2,3-dihydroxybenzoylserine + 3 H+  (cytosol)
   Genes: fes
   Rhea 28021, 28019; MetaNetX MNXR97934

22. Fe-enterobactin reduction (Fe(III)-unloading) (FEENTERR3)
   2 Fe-enterobactin + Reduced riboflavin -> 2 Enterochelin + 2 Fe2+ + 2 H+ + Riboflavin  (cytosol)
   MetaNetX MNXR99545

23. Fe-enterobactin reduction (Fe(III)-unloading) (FEENTERR2)
   2 Fe-enterobactin + Reduced FMN -> 2 Enterochelin + 2 Fe2+ + FMN + 2 H+  (cytosol)
   MetaNetX MNXR99544

24. Enterochelin Esterase (Fe containing) (FEENTERES)
   Fe-enterobactin + H2O -> 2-3-dihydroxybenzoylserine trimer-Fe-III  (cytosol)
   Genes: fes

25. Fe(III)-(2,3-dihydroxybenzoylserine)3 reductase via NADPH (FE3DHBZS3R)
   2 2-3-dihydroxybenzoylserine trimer-Fe-III + NADPH -> 2 2-3-dihydroxybenzoylserine trimer + 2 Fe2+ + 3 H+ + NADP+  (cytosol)
   Genes: yqjH

26. Fe-enterobactin reduction via nadph (FEENTERR4)
   2 Fe-enterobactin + NADPH -> 2 Enterochelin + 2 Fe2+ + H+ + NADP+  (cytosol)
   Genes: yqjH

27. Ferrichrome transport via ABC system (periplasm) (FECRMabcpp), EC 3.6.3.34
   ATP [cytosol] + Ferrichrome [periplasm] + H2O [cytosol] -> ADP [cytosol] + Ferrichrome [cytosol] + H+ [cytosol] + Phosphate [cytosol]
   Genes: fhuB and fhuD and fhuC
   MetaNetX MNXR99535

28. Ferrichrome reductase (FECRMR1)
   FADH2 + 2 Ferrichrome -> FAD + 2 Fe2+ + 2 Ferrichrome minus Fe(III) + 2 H+  (cytosol)
   MetaNetX MNXR99530

29. Ferrichrome (minus Fe) secretion (to periplasm) (FECRMUtpp)
   Ferrichrome minus Fe(III) [cytosol] + H+ [periplasm] -> Ferrichrome minus Fe(III) [periplasm] + H+ [cytosol]
   MetaNetX MNXR99534

30. Ferrichrome (minus Fe) secretion (to extracellular) (FECRMUtex)
   Ferrichrome minus Fe(III) [periplasm] + H+ [periplasm] -> Ferrichrome minus Fe(III) [extracellular space] + H+ [cytosol]
   MetaNetX MNXR99533

31. Ferrichrome Fe(III)-loading reaction (spontaneous) (FECRMexs)
   Iron (Fe3+) + Ferrichrome minus Fe(III) -> Ferrichrome  (extracellular space)
   Genes: none (spontaneous)
   MetaNetX MNXR99536

32. Ferrichrome reductase (FECRMR2)
   2 Ferrichrome + Reduced FMN -> 2 Fe2+ + 2 Ferrichrome minus Fe(III) + FMN + 2 H+  (cytosol)
   MetaNetX MNXR99531

33. Ferrichrome reductase (FECRMR3)
   2 Ferrichrome + Reduced riboflavin -> 2 Fe2+ + 2 Ferrichrome minus Fe(III) + 2 H+ + Riboflavin  (cytosol)
   MetaNetX MNXR99532

34. Iron transport from ferric-dicitrate via ABC system (periplasm) (FE3DCITabcpp)
   ATP [cytosol] + Fe(III)dicitrate [periplasm] + H2O [cytosol] -> ADP [cytosol] + 2 Citrate [cytosol] + Iron (Fe3+) [cytosol] + H+ [cytosol] + Phosphate [cytosol]
   Genes: fecE and fecD and fecC and fecB
   MetaNetX MNXR99508

35. FMNH2-dependent monooxygenase (ethanesulfonate) (FDMO3)
   Ethanesulfonate + Reduced FMN + O2 -> Acetaldehyde + FMN + H2O + H+ + Sulfite  (cytosol)
   Genes: ssuD
   Rhea 29730, 29727; MetaNetX MNXR99489

36. FMNH2-dependent monooxygenase (butanesulfonate) (FDMO4), EC 1.14.14.5
   Butanesulfonate + Reduced FMN + O2 -> Butanal + FMN + H2O + H+ + Sulfite  (cytosol)
   Genes: ssuD
   MetaNetX MNXR99491

37. Enterochelin transport (secretion periplasm) (FEENTERtex)
   Enterochelin [periplasm] + H+ [periplasm] -> Enterochelin [extracellular space] + H+ [cytosol]
   Genes: tolC
   MetaNetX MNXR99548

38. Enterobactin Fe(III) binding (spontaneous) (FEENTERexs)
   Enterochelin + Iron (Fe3+) -> Fe-enterobactin  (extracellular space)
   Genes: none (spontaneous)
   MetaNetX MNXR99547

39. FMNH2-dependent monooxygenase (sulfoacetate) (FDMO6)
   Reduced FMN + O2 + Sulfoacetate -> FMN + Glyoxylate + H2O + H+ + Sulfite  (cytosol)
   Genes: ssuD
   Rhea 29312, 29311; MetaNetX MNXR99495

40. Cyanide sulfurtransferase (periplasmic) (CYANSTpp), EC 2.8.1.1
   Hydrogen cyanide + Thiosulfate -> H+ + Sulfite + Thiocyanate  (periplasm)
   Genes: pspE
   Rhea 16883, 16884; KEGG R01931; MetaNetX MNXR138187

41. Copper (Cu +1) ABC transporter (periplasm) (CU1abcpp), EC 3.6.3.54
   ATP [cytosol] + Cu+ [cytosol] + H2O [cytosol] -> ADP [cytosol] + Cu+ [periplasm] + H+ [cytosol] + Phosphate [cytosol]
   Genes: copA
   Rhea 25795, 25794; MetaNetX MNXR96949

42. Cuprous Oxidase (Cu+1) (CU1Opp), EC 1.16.3
   4 Cu+ + 4 H+ + O2 -> 4 Copper + 2 H2O  (periplasm)
   Genes: cueO
   Rhea 30086, 30085; MetaNetX MNXR96948

43. Copper transport in via permease (no H+) (CU2tpp)
   Copper [periplasm] -> Copper [cytosol]
   Genes: zupT
   Rhea 28705, 28706; MetaNetX MNXR96951

44. Copper (Cu+2) ABC transporter (periplasm) (CU2abcpp), EC 3.6.3.4
   ATP [cytosol] + Copper [cytosol] + H2O [cytosol] -> ADP [cytosol] + Copper [periplasm] + H+ [cytosol] + Phosphate [cytosol]
   Genes: zntA
   Rhea 10376, 10377; MetaNetX MNXR96950

45. Mercury (Hg+2) ABC transporter (periplasm) (HG2abcpp)
   ATP [cytosol] + H2O [cytosol] + Mercury charged 2 [cytosol] -> ADP [cytosol] + H+ [cytosol] + Mercury charged 2 [periplasm] + Phosphate [cytosol]
   Genes: zntA
   MetaNetX MNXR100623

46. NO transport (diffusion) (NOtpp)
   Nitric oxide [periplasm] <-> Nitric oxide [cytosol]
   Genes: none (spontaneous)
   MetaNetX MNXR101998

47. Nitrious oxide transport (diffusion) (N2Otpp)
   Nitrous oxide [periplasm] <-> Nitrous oxide [cytosol]
   Genes: none (spontaneous)
   MetaNetX MNXR101797

48. Aerobactin reductase (ARBTNR1)
   2 Aerobactin + FADH2 -> 2 Aerobactin minus Fe3 + FAD + 2 Fe2+ + 2 H+  (cytosol)
   MetaNetX MNXR95924

49. Aerobactin secretion (to periplasm) (ARBTNtpp)
   Aerobactin minus Fe3 [cytosol] + H+ [periplasm] -> Aerobactin minus Fe3 [periplasm] + H+ [cytosol]
   MetaNetX MNXR95931

50. Aerobactin reductase (ARBTNR2)
   2 Aerobactin + Reduced FMN -> 2 Aerobactin minus Fe3 + 2 Fe2+ + FMN + 2 H+  (cytosol)
   MetaNetX MNXR95925

51. Aerobactin reductase (ARBTNR3)
   2 Aerobactin + Reduced riboflavin -> 2 Aerobactin minus Fe3 + 2 Fe2+ + 2 H+ + Riboflavin  (cytosol)
   MetaNetX MNXR95926

52. Aerobactin Fe-loading reaction (spontaneous) (ARBTNexs)
   Aerobactin minus Fe3 + Iron (Fe3+) -> Aerobactin  (extracellular space)
   Genes: none (spontaneous)
   MetaNetX MNXR95928

53. FMNH2-dependent monooxygenase (methanesulfonate) (FDMO2), EC 1.14.14.34, 1.14.14.5
   Reduced FMN + Methanesulfonate + O2 -> Formaldehyde + FMN + H2O + H+ + Sulfite  (cytosol)
   Genes: ssuD
   Rhea 29307, 29309; KEGG R10206; MetaNetX MNXR99487

54. Silver transport out via proton antiport (AGt3)
   Silver [cytosol] + H+ [extracellular space] -> Silver [extracellular space] + H+ [cytosol]
   Genes: cusC and cusB and cusF and cusA
   MetaNetX MNXR95620

55. Coprogen(Fe(III)) reductase (CPGNR1)
   2 Coprogen + FADH2 -> 2 Coprogen unloaded (no Fe(III)) + FAD + 2 Fe2+ + 2 H+  (cytosol)
   MetaNetX MNXR96868

56. Coprogen unloaded secretion (CPGNUtpp)
   Coprogen unloaded (no Fe(III)) [cytosol] + H+ [periplasm] -> Coprogen unloaded (no Fe(III)) [periplasm] + H+ [cytosol]
   MetaNetX MNXR96872

57. Coprogen unloaded secretion (extracellular) (CPGNUtex)
   Coprogen unloaded (no Fe(III)) [periplasm] + H+ [periplasm] -> Coprogen unloaded (no Fe(III)) [extracellular space] + H+ [cytosol]
   MetaNetX MNXR96871

58. Coprogen Fe-loading reaction (spontaneaous) (CPGNexs)
   Coprogen unloaded (no Fe(III)) + Iron (Fe3+) -> Coprogen  (extracellular space)
   Genes: none (spontaneous)
   MetaNetX MNXR96874

59. Coprogen(Fe(III)) reductase (CPGNR2)
   2 Coprogen + Reduced FMN -> 2 Coprogen unloaded (no Fe(III)) + 2 Fe2+ + FMN + 2 H+  (cytosol)
   MetaNetX MNXR96869

60. Coprogen(Fe(III)) reductase (CPGNR3)
   2 Coprogen + Reduced riboflavin -> 2 Coprogen unloaded (no Fe(III)) + 2 Fe2+ + 2 H+ + Riboflavin  (cytosol)
   MetaNetX MNXR96870

61. Sodium proton antiporter (H:NA is 1.5) (periplasm) (NAt3_1p5pp)
   3 H+ [periplasm] + 2 Sodium [cytosol] -> 3 H+ [cytosol] + 2 Sodium [periplasm]
   Genes: nhaB
   Rhea 29249, 29250; MetaNetX MNXR101914

62. Sodium proton antiporter (H:NA is 2) (periplasm) (NAt3_2pp)
   2 H+ [periplasm] + Sodium [cytosol] -> 2 H+ [cytosol] + Sodium [periplasm]
   Genes: nhaA
   Rhea 29252, 29251; MetaNetX MNXR101915

63. Ammonia reversible transport (periplasm) (NH4tpp)
   Ammonium [periplasm] <-> Ammonium [cytosol]
   Genes: amtB (can also be spontaneous)
   Rhea 28749, 28748; MetaNetX MNXR101950

64. Phosphate transport via ABC system (uptake, periplasm) (PIuabcpp), EC 3.6.3.27
   ATP [cytosol] + H2O [cytosol] + Phosphate [periplasm] -> ADP [cytosol] + H+ [cytosol] + 2 Phosphate [cytosol]
   Genes: pstB and pstC and pstS and pstA
   Rhea 24441, 24442; MetaNetX MNXR102870

65. Tungstate transport via ABC system (periplasm) (TUNGSabcpp), EC 3.6.3.55
   ATP [cytosol] + H2O [cytosol] + Tungstate [periplasm] -> ADP [cytosol] + H+ [cytosol] + Phosphate [cytosol] + Tungstate [cytosol]
   Genes: modB and modC and modA
   Rhea 35030, 35028; MetaNetX MNXR104978

66. Molybdate transport via ABC system (periplasm) (MOBDabcpp), EC 3.6.3.29
   ATP [cytosol] + H2O [cytosol] + Molybdate [periplasm] -> ADP [cytosol] + H+ [cytosol] + Molybdate [cytosol] + Phosphate [cytosol]
   Genes: (modB and modC and modA) or (cysA and cysW and cysU and sbp) or (cysP and cysA and cysW and cysU)
   Rhea 22020, 22023; MetaNetX MNXR101689

67. Magnesium (Mg+2) ABC transporter (ubtake, periplasm) (MG2uabcpp), EC 3.6.3.2
   ATP [cytosol] + H2O [cytosol] + Magnesium [periplasm] -> ADP [cytosol] + H+ [cytosol] + Magnesium [cytosol] + Phosphate [cytosol]
   Genes: mgtA
   Rhea 10261, 10262; MetaNetX MNXR101505

68. Magnesium (Mg+2) transport in/out via proton antiport (periplasm) (MG2t3_2pp)
   2 H+ [cytosol] + Magnesium [periplasm] <-> 2 H+ [periplasm] + Magnesium [cytosol]
   MetaNetX MNXR101508

69. SO2 transport via diffusion (periplasm) (SO2tpp)
   Sulfur dioxide [periplasm] <-> Sulfur dioxide [cytosol]
   Genes: none (spontaneous)
   MetaNetX MNXR104456

70. Mercury (Hg+2) transport out via proton antiport (periplasm) (HG2t3pp)
   H+ [periplasm] + Mercury charged 2 [cytosol] -> H+ [cytosol] + Mercury charged 2 [periplasm]
   Genes: fieF
   MetaNetX MNXR100624

71. Sodium transport out via proton antiport (cytoplasm to periplasm) (NAt3pp)
   H+ [periplasm] + Sodium [cytosol] -> H+ [cytosol] + Sodium [periplasm]
   Genes: mdfA or chaA
   Rhea 29422, 29420; MetaNetX MNXR101803

72. Sulfate transport in via proton symport (periplasm to cytoplasm) (SO4t2pp)
   H+ [periplasm] + Sulfate [periplasm] -> H+ [cytosol] + Sulfate [cytosol]
   Genes: cysZ
   Rhea 28575, 28574; MetaNetX MNXR104466

73. Ferric-dicitrate transport via ABC system (periplasm) (FE3HOXabcpp)
   ATP [cytosol] + Fe(III)hydroxamate [periplasm] + H2O [cytosol] -> ADP [cytosol] + Fe(III)hydroxamate [cytosol] + H+ [cytosol] + Phosphate [cytosol]
   Genes: fhuC and fhuD and fhuB
   MetaNetX MNXR99519

74. Fe(III)hydroxamate reductase (FE3HOXR2)
   2 Fe(III)hydroxamate + Reduced FMN -> 2 Fe2+ + 2 Fe(III)hydoxamate, unloaded + FMN + 2 H+  (cytosol)
   MetaNetX MNXR99515

75. Fe(III)hydroxamate unloaded secretion (FE3HOXUtex)
   Fe(III)hydoxamate, unloaded [cytosol] + H+ [periplasm] -> Fe(III)hydoxamate, unloaded [periplasm] + H+ [cytosol]
   MetaNetX MNXR99517

76. Fe(III)hydroxamate unloaded secretion (extracellular) (FE3HOXUtpp)
   Fe(III)hydoxamate, unloaded [periplasm] + H+ [periplasm] -> Fe(III)hydoxamate, unloaded [extracellular space] + H+ [cytosol]
   MetaNetX MNXR99518

77. Fe(III) hydroxamate Fe-loading reaction (spontaneaous) (FE3HOXexs)
   Iron (Fe3+) + Fe(III)hydoxamate, unloaded -> Fe(III)hydroxamate  (extracellular space)
   Genes: none (spontaneous)
   MetaNetX MNXR99520

78. Fe(III)hydroxamate reductase (FE3HOXR3)
   2 Fe(III)hydroxamate + Reduced riboflavin -> 2 Fe2+ + 2 Fe(III)hydoxamate, unloaded + 2 H+ + Riboflavin  (cytosol)
   MetaNetX MNXR99516

79. Fe(III)hydroxamate reductase (FE3HOXR1)
   FADH2 + 2 Fe(III)hydroxamate -> FAD + 2 Fe2+ + 2 Fe(III)hydoxamate, unloaded + 2 H+  (cytosol)
   MetaNetX MNXR99514

80. Calcium / sodium antiporter (1:1) (CAt6pp)
   Calcium [cytosol] + Sodium [periplasm] <-> Calcium [periplasm] + Sodium [cytosol]
   Genes: yrbG
   Rhea 29258, 29256; MetaNetX MNXR96460

81. Calcium (Ca+2) transport out via proton antiport (periplasm) (CA2t3pp)
   Calcium [cytosol] + H+ [periplasm] -> Calcium [periplasm] + H+ [cytosol]
   Genes: chaA
   MetaNetX MNXR96437

82. Magnesium (+2) transport in via diffusion (MG2tpp)
   Magnesium [periplasm] -> Magnesium [cytosol]
   Genes: corA
   Rhea 29827, 29828; MetaNetX MNXR101507

83. Chloride transport out via proton antiport (2:1) (periplasm) (CLt3_2pp)
   2 Chloride [periplasm] + H+ [cytosol] -> 2 Chloride [cytosol] + H+ [periplasm]
   Genes: clcA
   Rhea 29569, 29567; MetaNetX MNXR96796

84. 23dhbsz3 Fe III transport via ABC system periplasm (DHBSZ3FEabcpp)
   ATP [cytosol] + 2-3-dihydroxybenzoylserine trimer-Fe-III [periplasm] + H2O [cytosol] -> ADP [cytosol] + 2-3-dihydroxybenzoylserine trimer-Fe-III [cytosol] + H+ [cytosol] + Phosphate [cytosol]
   Genes: fepC and fepG and fepD and fepB
   MetaNetX MNXR97371

85. Dicitrate Fe(III) binding (spontaneous) (FE3DCITexs)
   2 Citrate + Iron (Fe3+) -> Fe(III)dicitrate  (extracellular space)
   Genes: none (spontaneous)

86. Selenatenate transport via ABC system (periplasm) (SELabcpp)
   ATP [cytosol] + H2O [cytosol] + Selenate [periplasm] -> ADP [cytosol] + H+ [cytosol] + Phosphate [cytosol] + Selenate [cytosol]
   Genes: (cysW and cysA and cysP and cysU) or (cysW and cysA and sbp and cysU)

87. Selenate reductase (SELR)
   Menaquinol 8 + Selenate -> H2O + Menaquinone 8 + Selenite  (cytosol)
   Genes: ynfG and ynfH and ynfF and ynfE
   Rhea 34939, 34940; MetaNetX MNXR104323

88. Selenate glutathione reductase (SELGTHR)
   4 Reduced glutathione + 2 H+ + Selenite -> Selenodiglutathione + Oxidized glutathione + 3 H2O  (cytosol)
   Rhea 34906, 34903; KEGG R09367; MetaNetX MNXR104318

89. Selenate glutathione reductase II (SELGTHR2)
   Selenodiglutathione + H+ + NADPH -> Glutathiolselenolate + Reduced glutathione + NADP+  (cytosol)
   MetaNetX MNXR104319

90. Selenate glutathione reductase III (SELGTHR3)
   Glutathiolselenolate + NADPH -> Reduced glutathione + NADP+ + Selenide  (cytosol)
   MetaNetX MNXR104320

91. Arsenate reductase (ASR), EC 1.20.4.1
   Arsenate + 2 Reduced glutathione -> Arsenite + Oxidized glutathione + H2O  (cytosol)
   Genes: grxB and arsC
   MetaNetX MNXR96113

92. Phosphate reversible transport via symport (periplasm) (PIt2rpp)
   H+ [periplasm] + Phosphate [periplasm] -> H+ [cytosol] + Phosphate [cytosol]
   Genes: pitA or pitB
   Rhea 29939, 29941; MetaNetX MNXR102872

93. Chloride ion transport in via diffusion (periplasm) (CLtipp)
   Chloride [periplasm] -> Chloride [cytosol]
   Genes: clcB

94. Phosphate export via facillated diffusion (periplasm) (PItpp)
   Phosphate [cytosol] -> Phosphate [periplasm]
   Genes: yjbB

95. Ferric-dicitrate reductase via nadph (FE3DCITR5)
   2 Fe(III)dicitrate + NADPH -> 4 Citrate + 2 Fe2+ + H+ + NADP+  (cytosol)
   Genes: yqjH

96. Aminoalkylphosphonate N-acetyltransferase (AMPNTAT)
   Acetyl-CoA + Aminomethylphosphonate -> 2-N-acetamidomethylphosphonate + CoA  (cytosol)
   Genes: phnO

97. Selenite ABC transporter (periplasm) (SLNTabcpp)
   ATP [cytosol] + H2O [cytosol] + Selenite [periplasm] -> ADP [cytosol] + H+ [cytosol] + Phosphate [cytosol] + Selenite [cytosol]
   Genes: (cysW and cysA and cysP and cysU) or (cysW and cysA and sbp and cysU)

98. Potassium transport in via proton symport (periplasm) (Kt2pp)
   H+ [periplasm] + Potassium [periplasm] -> H+ [cytosol] + Potassium [cytosol]
   Genes: (trkH and sapD and trkA) or kch or (sapD and trkG and trkA) or kup
   Rhea 28490, 28493; MetaNetX MNXR100951

99. Potassium transport out via proton antiport (periplasm) (Kt3pp)
   H+ [periplasm] + Potassium [cytosol] -> H+ [cytosol] + Potassium [periplasm]
   Genes: kefB or kefC or chaA or mdfA
   Rhea 29470, 29467; MetaNetX MNXR100939

100. Potassium ABC transporter (periplasm) (Kabcpp), EC 3.6.3.10, 3.6.3.12
   ATP [cytosol] + H2O [cytosol] + Potassium [periplasm] -> ADP [cytosol] + H+ [cytosol] + Potassium [cytosol] + Phosphate [cytosol]
   Genes: (kdpA and kdpB and kdpC) or (kdpA and kdpC and kdpB and kdpF)
   Rhea 16777, 16778; MetaNetX MNXR100657

101. Cadmium (Cd+2) transport out via proton antiport (periplasm) (CD2t3pp)
   Cadmium [cytosol] + H+ [periplasm] -> Cadmium [periplasm] + H+ [cytosol]
   Genes: fieF or zitB
   Rhea 28740, 28741; MetaNetX MNXR96497

102. Cadmium (+2) transport in via permease (no H+) (CD2tpp)
   Cadmium [periplasm] -> Cadmium [cytosol]
   Genes: zupT
   Rhea 28709, 28708; MetaNetX MNXR96499

103. Cadmium (Cd+2) ABC transporter (periplasm) (CD2abcpp), EC 3.6.3.46, 3.6.3.3
   ATP [cytosol] + Cadmium [cytosol] + H2O [cytosol] -> ADP [cytosol] + Cadmium [periplasm] + H+ [cytosol] + Phosphate [cytosol]
   Genes: zntA
   Rhea 12134, 12135; MetaNetX MNXR96495

104. Zinc (Zn+2) transport via ABC system (periplasm) (ZNabcpp), EC 3.6.3.5
   ATP [cytosol] + H2O [cytosol] + Zinc [periplasm] -> ADP [cytosol] + H+ [cytosol] + Phosphate [cytosol] + Zinc [cytosol]
   Genes: znuB and znuC and znuA
   Rhea 29796, 29798; MetaNetX MNXR105281

105. Zinc (Zn+2) ABC transporter, efflux (periplasm) (ZN2abcpp), EC 3.6.3.5
   ATP [cytosol] + H2O [cytosol] + Zinc [cytosol] -> ADP [cytosol] + H+ [cytosol] + Phosphate [cytosol] + Zinc [periplasm]
   Genes: zntA
   Rhea 20622, 20624; MetaNetX MNXR105277

106. Zinc transport in via permease (no H+) (ZN2tpp)
   Zinc [periplasm] -> Zinc [cytosol]
   Genes: zupT
   Rhea 29353, 29351; MetaNetX MNXR105280

107. Zinc (Zn+2) transport out via proton antiport (periplasm) (ZN2t3pp)
   H+ [periplasm] + Zinc [cytosol] -> H+ [cytosol] + Zinc [periplasm]
   Genes: fieF or zitB
   Rhea 28842, 28840; MetaNetX MNXR105278

108. Nitrite transport in via proton symport, reversible (periplasm) (NO2t2rpp)
   H+ [periplasm] + Nitrite [periplasm] <-> H+ [cytosol] + Nitrite [cytosol]
   Genes: narK or nirC
   MetaNetX MNXR101984

109. Nitrate transport in via nitrite antiport (periplasm) (NO3t7pp)
   Nitrite [cytosol] + Nitrate [periplasm] -> Nitrite [periplasm] + Nitrate [cytosol]
   Genes: narK or narU
   Rhea 28746, 28743; MetaNetX MNXR101995

110. Nickel transport via ABC system (uptake, periplasm) (NI2uabcpp), EC 3.6.3.24
   ATP [cytosol] + H2O [cytosol] + Nickel [periplasm] -> ADP [cytosol] + H+ [cytosol] + Nickel [cytosol] + Phosphate [cytosol]
   Genes: (nikE and nikA and nikD and nikB and nikC) or mgtA
   Rhea 15557, 15558; MetaNetX MNXR101959

111. Nickle (Ni+2) ABC transporter (periplasm) (NI2abcpp), EC 3.6.3.24
   ATP [cytosol] + H2O [cytosol] + Nickel [cytosol] -> ADP [cytosol] + H+ [cytosol] + Nickel [periplasm] + Phosphate [cytosol]
   Genes: zntA
   Rhea 15560, 15559; MetaNetX MNXR101955

112. Nickel (+2) transport in via permease (no H+) (NI2tpp)
   Nickel [periplasm] -> Nickel [cytosol]
   Genes: corA
   Rhea 29833, 29831; MetaNetX MNXR101958

113. Nickle (Ni+2) transport out via proton antiport (periplasm) (NI2t3pp)
   H+ [periplasm] + Nickel [cytosol] -> H+ [cytosol] + Nickel [periplasm]
   Genes: fieF or zitB
   MetaNetX MNXR101956

114. Cobalt (Co+2) ABC transporter (periplasm) (COBALT2abcpp)
   ATP [cytosol] + Co2+ [cytosol] + H2O [cytosol] -> ADP [cytosol] + Co2+ [periplasm] + H+ [cytosol] + Phosphate [cytosol]
   Genes: zntA
   Rhea 32782, 32779; MetaNetX MNXR96819

115. Cobalt transport in via permease (no H+) (COBALT2tpp)
   Co2+ [periplasm] -> Co2+ [cytosol]
   Genes: zupT or corA
   Rhea 28579, 28580; MetaNetX MNXR96821

116. Cobalt (Co+2) transport out via proton antiport (periplasm) (COBALT2t3pp)
   Co2+ [cytosol] + H+ [periplasm] -> Co2+ [periplasm] + H+ [cytosol]
   Genes: zitB or fieF
   MetaNetX MNXR96820

117. Manganese transport in via permease (no H+) (MN2tpp)
   Manganese [periplasm] -> Manganese [cytosol]
   Genes: zupT
   Rhea 28702, 28699; MetaNetX MNXR101670

118. Manganese (Mn+2) transport out via proton antiport (periplasm) (MN2t3pp)
   H+ [periplasm] + Manganese [cytosol] -> H+ [cytosol] + Manganese [periplasm]
   Genes: fieF or zitB
   MetaNetX MNXR101669